Metabolic pathways - Clavispora lusitaniae CBS 6936 (part 4 of 8)
KEGG pathway clus01100
Organism: Clavispora lusitaniae CBS 6936 (Eukaryotes > Fungi > Ascomycetes > Pichiomycetes)
Derived from the reference map by orthology, which does not show that the pathway is active here.

[beta-Oxidation (module M00087, partly present)]
4) 3-Oxopalmitoyl-CoA <=> Tetradecanoyl-CoA + Acetyl-CoA. Tetradecanoyl-CoA + Acetyl-CoA <=> CoA + 3-Oxopalmitoyl-CoA (R03991, EC 2.3.1.16). Catalysed by acetyl-CoA acyltransferase 1: A9F13_03g03388.
5) Tetradecanoyl-CoA <=> trans-Tetradec-2-enoyl-CoA. Tetradecanoyl-CoA + FAD <=> trans-Tetradec-2-enoyl-CoA + FADH2 (R03990, EC 1.3.3.6). Catalysed by acyl-CoA oxidase: A9F13_17g00792, A9F13_17g00803, A9F13_20g00891.
6) trans-Tetradec-2-enoyl-CoA <=> (S)-3-Hydroxytetradecanoyl-CoA. Reaction R04740. No gene is listed for this step.
7) (S)-3-Hydroxytetradecanoyl-CoA <=> 3-Oxotetradecanoyl-CoA. Reaction R04739. No gene is listed for this step.
8) 3-Oxotetradecanoyl-CoA <=> Lauroyl-CoA + Acetyl-CoA. Lauroyl-CoA + Acetyl-CoA <=> CoA + 3-Oxotetradecanoyl-CoA (R03858, EC 2.3.1.16). Catalysed by acetyl-CoA acyltransferase 1: A9F13_03g03388.
9) Lauroyl-CoA <=> 2-trans-Dodecenoyl-CoA. Lauroyl-CoA + FAD <=> 2-trans-Dodecenoyl-CoA + FADH2 (R03857, EC 1.3.3.6). Catalysed by acyl-CoA oxidase: A9F13_17g00792, A9F13_17g00803, A9F13_20g00891.
10) 2-trans-Dodecenoyl-CoA <=> (S)-3-Hydroxydodecanoyl-CoA. Reaction R04170. No gene is listed for this step.
11) (S)-3-Hydroxydodecanoyl-CoA <=> 3-Oxododecanoyl-CoA. Reaction R04741. No gene is listed for this step.
12) 3-Oxododecanoyl-CoA <=> Decanoyl-CoA + Acetyl-CoA. Decanoyl-CoA + Acetyl-CoA <=> CoA + 3-Oxododecanoyl-CoA (R04742, EC 2.3.1.16). Catalysed by acetyl-CoA acyltransferase 1: A9F13_03g03388.
13) Decanoyl-CoA <=> trans-Dec-2-enoyl-CoA. Decanoyl-CoA + FAD <=> trans-Dec-2-enoyl-CoA + FADH2 (R04754, EC 1.3.3.6). Catalysed by acyl-CoA oxidase: A9F13_17g00792, A9F13_17g00803, A9F13_20g00891.
14) trans-Dec-2-enoyl-CoA <=> (S)-Hydroxydecanoyl-CoA. Reaction R04744. No gene is listed for this step.
15) (S)-Hydroxydecanoyl-CoA <=> 3-Oxodecanoyl-CoA. Reaction R04743. No gene is listed for this step.
16) 3-Oxodecanoyl-CoA <=> Octanoyl-CoA + Acetyl-CoA. Octanoyl-CoA + Acetyl-CoA <=> CoA + 3-Oxodecanoyl-CoA (R03778, EC 2.3.1.16). Catalysed by acetyl-CoA acyltransferase 1: A9F13_03g03388.
17) Octanoyl-CoA <=> trans-Oct-2-enoyl-CoA. Octanoyl-CoA + FAD <=> trans-Oct-2-enoyl-CoA + FADH2 (R03777, EC 1.3.3.6). Catalysed by acyl-CoA oxidase: A9F13_17g00792, A9F13_17g00803, A9F13_20g00891.
18) trans-Oct-2-enoyl-CoA <=> (S)-3-Hydroxyoctanoyl-CoA. Reaction R04746. No gene is listed for this step.
19) (S)-3-Hydroxyoctanoyl-CoA <=> 3-Oxooctanoyl-CoA. Reaction R04745. No gene is listed for this step.
20) 3-Oxooctanoyl-CoA <=> Hexanoyl-CoA + Acetyl-CoA. Hexanoyl-CoA + Acetyl-CoA <=> CoA + 3-Oxooctanoyl-CoA (R04747, EC 2.3.1.16). Catalysed by acetyl-CoA acyltransferase 1: A9F13_03g03388.
21) Hexanoyl-CoA <=> trans-Hex-2-enoyl-CoA. Hexanoyl-CoA + FAD <=> trans-Hex-2-enoyl-CoA + FADH2 (R04751, EC 1.3.3.6). Catalysed by acyl-CoA oxidase: A9F13_17g00792, A9F13_17g00803, A9F13_20g00891.
22) trans-Hex-2-enoyl-CoA <=> (S)-Hydroxyhexanoyl-CoA. Reaction R04749. No gene is listed for this step.
23) (S)-Hydroxyhexanoyl-CoA <=> 3-Oxohexanoyl-CoA. Reaction R04748. No gene is listed for this step.
24) 3-Oxohexanoyl-CoA <=> Butanoyl-CoA + Acetyl-CoA. Acetyl-CoA + Butanoyl-CoA <=> CoA + 3-Oxohexanoyl-CoA (R01177, EC 2.3.1.16, 2.3.1.9). Catalysed by acetyl-CoA C-acetyltransferase: A9F13_03g01276; acetyl-CoA acyltransferase 1: A9F13_03g03388.
25) Butanoyl-CoA <=> Crotonoyl-CoA. Butanoyl-CoA + FAD <=> FADH2 + Crotonoyl-CoA (R01175, EC 1.3.3.6). Catalysed by acyl-CoA oxidase: A9F13_17g00792, A9F13_17g00803, A9F13_20g00891.
26) Crotonoyl-CoA <=> (S)-3-Hydroxybutanoyl-CoA. Reaction R03026. No gene is listed for this step.
27) (S)-3-Hydroxybutanoyl-CoA <=> Acetoacetyl-CoA. Reaction R01975. No gene is listed for this step.
28) Acetoacetyl-CoA <=> Acetyl-CoA. Reaction R00238 (A9F13_03g01276, A9F13_03g03388), as in step 1 of module M00095.

[Tetrahydrofolate biosynthesis, GTP => THF (module M00126, partly present)]
1) GTP <=> Formamidopyrimidine nucleoside triphosphate. GTP + H2O <=> Formamidopyrimidine nucleoside triphosphate (R00428, EC 3.5.4.16). Catalysed by GTP cyclohydrolase IA: A9F13_21g00715.
2) Formamidopyrimidine nucleoside triphosphate <=> 2,5-Diaminopyrimidine nucleoside triphosphate. Formamidopyrimidine nucleoside triphosphate + H2O <=> 2,5-Diaminopyrimidine nucleoside triphosphate + Formate (R05046, EC 3.5.4.16). Catalysed by GTP cyclohydrolase IA: A9F13_21g00715.
3) 2,5-Diaminopyrimidine nucleoside triphosphate <=> 2,5-Diamino-6-(5'-triphosphoryl-3',4'-trihydroxy-2'-oxopentyl)-amino-4-oxopyrimidine (R05048, EC 3.5.4.16). Catalysed by GTP cyclohydrolase IA: A9F13_21g00715.
4) 2,5-Diamino-6-(5'-triphosphoryl-3',4'-trihydroxy-2'-oxopentyl)-amino-4-oxopyrimidine <=> 7,8-Dihydroneopterin 3'-triphosphate. 7,8-Dihydroneopterin 3'-triphosphate + H2O <=> 2,5-Diamino-6-(5'-triphosphoryl-3',4'-trihydroxy-2'-oxopentyl)-amino-4-oxopyrimidine (R04639, EC 3.5.4.16). Catalysed by GTP cyclohydrolase IA: A9F13_21g00715.
5) 7,8-Dihydroneopterin 3'-triphosphate <=> Dihydroneopterin phosphate. Reaction R04638. No gene is listed for this step.
6) Dihydroneopterin phosphate <=> 7,8-Dihydroneopterin. Reaction R04621. No gene is listed for this step.
  Alternative to steps 5-6: 7,8-Dihydroneopterin 3'-triphosphate <=> 7,8-Dihydroneopterin. 7,8-Dihydroneopterin 3'-triphosphate + 3 H2O <=> 7,8-Dihydroneopterin + 3 Orthophosphate (R04620, EC 3.1.3.1). Catalysed by alkaline phosphatase: A9F13_14g00550.
7) 7,8-Dihydroneopterin <=> 6-(Hydroxymethyl)-7,8-dihydropterin. 7,8-Dihydroneopterin <=> Glycolaldehyde + 6-(Hydroxymethyl)-7,8-dihydropterin (R03504, EC 4.1.2.25). Catalysed by dihydroneopterin aldolase / 2-amino-4-hydroxy-6-hydroxymethyldihydropteridine diphosphokinase / dihydropteroate synthase: A9F13_01g08085.
8) 6-(Hydroxymethyl)-7,8-dihydropterin <=> 6-Hydroxymethyl-7,8-dihydropterin diphosphate. ATP + 6-(Hydroxymethyl)-7,8-dihydropterin <=> AMP + 6-Hydroxymethyl-7,8-dihydropterin diphosphate (R03503, EC 2.7.6.3). Catalysed by dihydroneopterin aldolase / 2-amino-4-hydroxy-6-hydroxymethyldihydropteridine diphosphokinase / dihydropteroate synthase: A9F13_01g08085.
9) From the product of step 7: 6-(Hydroxymethyl)-7,8-dihydropterin <=> Dihydropteroate. 6-(Hydroxymethyl)-7,8-dihydropterin + 4-Aminobenzoate <=> Dihydropteroate + H2O (R03066, EC 2.5.1.15). Catalysed by dihydroneopterin aldolase / 2-amino-4-hydroxy-6-hydroxymethyldihydropteridine diphosphokinase / dihydropteroate synthase: A9F13_01g08085.
10) From the product of step 8: 6-Hydroxymethyl-7,8-dihydropterin diphosphate <=> Dihydropteroate. 6-Hydroxymethyl-7,8-dihydropterin diphosphate + 4-Aminobenzoate <=> Diphosphate + Dihydropteroate (R03067, EC 2.5.1.15). Catalysed by dihydroneopterin aldolase / 2-amino-4-hydroxy-6-hydroxymethyldihydropteridine diphosphokinase / dihydropteroate synthase: A9F13_01g08085.
11) Dihydropteroate <=> Dihydrofolate. ATP + Dihydropteroate + L-Glutamate <=> ADP + Orthophosphate + Dihydrofolate (R02237, EC 6.3.2.12, 6.3.2.17). Catalysed by folylpolyglutamate synthase: A9F13_03g01353; dihydrofolate synthase: A9F13_05g02915.
12) Dihydrofolate <=> Tetrahydrofolate. Tetrahydrofolate + NAD+ <=> Dihydrofolate + NADH + H+ (R00936, EC 1.5.1.3). Catalysed by dihydrofolate reductase: A9F13_09g01507. Alternatively: Tetrahydrofolate + NADP+ <=> Dihydrofolate + NADPH + H+ (R00939, EC 1.5.1.3). Catalysed by dihydrofolate reductase: A9F13_09g01507.

[GPI-anchor biosynthesis, core oligosaccharide (module M00065, partly present)]
1) 1-Phosphatidyl-D-myo-inositol <=> (GlcNAc)1 (Ino-P)1. UDP-N-acetyl-D-glucosamine + 1-Phosphatidyl-D-myo-inositol <=> UDP + G00143 (R05916, EC 2.4.1.198). Catalysed by phosphatidylinositol N-acetylglucosaminyltransferase subunit A: A9F13_01g04411; phosphatidylinositol N-acetylglucosaminyltransferase subunit H: A9F13_04g01980; phosphatidylinositol N-acetylglucosaminyltransferase subunit C: A9F13_16g00099; phosphatidylinositol N-acetylglucosaminyltransferase subunit Q: A9F13_07g01595; phosphatidylinositol N-acetylglucosaminyltransferase subunit P: A9F13_08g02376; dolichol phosphate-mannose biosynthesis regulatory protein: A9F13_06g03894.
2) (GlcNAc)1 (Ino-P)1 <=> (GlcN)1 (Ino-P)1. G00143 + H2O <=> G00144 + Acetate (R05917, EC 3.5.1.89). Catalysed by N-acetylglucosaminylphosphatidylinositol deacetylase: A9F13_06g01067.
3) (GlcN)1 (Ino-P)1 <=> (GlcN)1 (Ino(acyl)-P)1. G00144 + Palmitoyl-CoA <=> G00145 + CoA (R05918, EC 2.3.-.-). Catalysed by glucosaminylphosphatidylinositol acyltransferase: A9F13_09g01320.
4) (GlcN)1 (Ino(acyl)-P)1 <=> (GlcN)1 (Ino(acyl)-P)1 (Man)1. Dolichyl phosphate D-mannose + G00145 <=> Dolichyl phosphate + G00146 (R05919, EC 2.4.1.-). Catalysed by GPI mannosyltransferase 1 subunit M: A9F13_03g02189.
5) (GlcN)1 (Ino(acyl)-P)1 (Man)1 <=> (GlcN)1 (Ino(acyl)-P)1 (Man)2. G00146 + Dolichyl phosphate D-mannose <=> G13128 + Dolichyl phosphate (R12350, EC 2.4.1.-). Catalysed by GPI mannosyltransferase 2: A9F13_06g02068; GPI mannosyltransferase 2 subunit PGA1: A9F13_01g06446.
6) (GlcN)1 (Ino(acyl)-P)1 (Man)2 <=> (GlcN)1 (Ino(acyl)-P)1 (Man)2 (EtN)1 (P)1. G13128 + Phosphatidylethanolamine <=> G00148 + 1,2-Diacyl-sn-glycerol (R12351, EC 2.7.-.-). Catalysed by GPI ethanolamine phosphate transferase 1: A9F13_15g00803.
7) (GlcN)1 (Ino(acyl)-P)1 (Man)2 (EtN)1 (P)1 <=> (GlcN)1 (Ino(acyl)-P)1 (Man)3 (EtN)1 (P)1. Dolichyl phosphate D-mannose + G00148 <=> Dolichyl phosphate + G00149 (R05922, EC 2.4.1.-). Catalysed by GPI mannosyltransferase 3: A9F13_21g00385.
8) (GlcN)1 (Ino(acyl)-P)1 (Man)3 (EtN)1 (P)1 <=> (GlcN)1 (Ino(acyl)-P)1 (Man)3 (EtN)2 (P)2. Phosphatidylethanolamine + G00149 <=> 1,2-Diacyl-sn-glycerol + G13044 (R08107, EC 2.7.-.-). Catalysed by GPI ethanolamine phosphate transferase 2/3 subunit F: A9F13_03g02442; GPI ethanolamine phosphate transferase 3 subunit O: A9F13_04g02211.
9) (GlcN)1 (Ino(acyl)-P)1 (Man)3 (EtN)2 (P)2 <=> (GlcN)1 (Ino(acyl)-P)1 (Man)3 (EtN)3 (P)3. Phosphatidylethanolamine + G13044 <=> 1,2-Diacyl-sn-glycerol + G13152 (R12702, EC 2.7.-.-). Catalysed by GPI ethanolamine phosphate transferase 2/3 subunit F: A9F13_03g02442; ethanolamine phosphate transferase 2 subunit G: A9F13_15g01177.

[Photorespiration (module M00532, partly present)]
1) D-Ribulose 1,5-bisphosphate <=> 2-Phosphoglycolate + 3-Phospho-D-glycerate. Reaction R03140. No gene is listed for this step.
2) 2-Phosphoglycolate <=> Glycolate. Reaction R01334. No gene is listed for this step.
3) Glycolate + Oxygen <=> Glyoxylate + Hydrogen peroxide. Reaction R00475. No gene is listed for this step.
4) Hydrogen peroxide => Oxygen. 2 Hydrogen peroxide <=> Oxygen + 2 H2O (R00009, EC 1.11.1.6). Catalysed by catalase: A9F13_01g00374, A9F13_05g01881.
5) From the product of step 3: Glyoxylate + L-Glutamate <=> 2-Oxoglutarate + Glycine. Glycine + 2-Oxoglutarate <=> Glyoxylate + L-Glutamate (R00372, EC 2.6.1.44). Catalysed by alanine-glyoxylate transaminase / serine-glyoxylate transaminase / serine-pyruvate transaminase: A9F13_16g00638.
  Alternative to step 5: Glyoxylate <=> Glycine. L-Alanine + Glyoxylate <=> Pyruvate + Glycine (R00369, EC 2.6.1.44). Catalysed by alanine-glyoxylate transaminase / serine-glyoxylate transaminase / serine-pyruvate transaminase: A9F13_16g00638.
6) Glycine <=> L-Serine. Reaction R00945 (A9F13_02g01903, A9F13_18g00891), as in step 1 of module M00141.
7) L-Serine + Glyoxylate <=> Hydroxypyruvate + Glycine (R00588, EC 2.6.1.45). Catalysed by alanine-glyoxylate transaminase / serine-glyoxylate transaminase / serine-pyruvate transaminase: A9F13_16g00638.
8) Hydroxypyruvate <=> D-Glycerate. D-Glycerate + NAD+ <=> Hydroxypyruvate + NADH + H+ (R01388, EC 1.1.1.26). Catalysed by glyoxylate reductase: A9F13_07g03454.
9) D-Glycerate <=> 3-Phospho-D-glycerate. ATP + D-Glycerate <=> ADP + 3-Phospho-D-glycerate (R01514, EC 2.7.1.31). Catalysed by D-glycerate 3-kinase: A9F13_04g03773.
10) From the product of step 7: Glycine <=> Ammonia. Reaction R01221 (A9F13_29g00352, A9F13_13g01309, A9F13_01g03454, A9F13_01g09581), as in step 4 of module M00621.

[Siroheme biosynthesis, glutamyl-tRNA => siroheme (module M00846, partly present)]
1) L-Glutamyl-tRNA(Glu) <=> (S)-4-Amino-5-oxopentanoate. Reaction R04109. No gene is listed for this step.
2) (S)-4-Amino-5-oxopentanoate <=> 5-Aminolevulinate. Reaction R02272. No gene is listed for this step.
3) 5-Aminolevulinate <=> Porphobilinogen. Reaction R00036 (A9F13_02g04158), as in step 2 of module M00868.
4) Porphobilinogen <=> Hydroxymethylbilane. Reaction R00084 (A9F13_03g01177), as in step 3 of module M00868.
5) Hydroxymethylbilane <=> Uroporphyrinogen III. Reaction R03165 (A9F13_15g00253), as in step 4 of module M00868.
6) Uroporphyrinogen III <=> Precorrin 2. 2 S-Adenosyl-L-methionine + Uroporphyrinogen III <=> 2 S-Adenosyl-L-homocysteine + Precorrin 2 (R03194, EC 2.1.1.107). Catalysed by uroporphyrin-III C-methyltransferase: A9F13_16g00451.
7) Precorrin 2 <=> Sirohydrochlorin. Precorrin 2 + NAD+ <=> Sirohydrochlorin + NADH + H+ (R03947, EC 1.3.1.76). Catalysed by precorrin-2 dehydrogenase / sirohydrochlorin ferrochelatase: A9F13_14g00396.
8) Sirohydrochlorin <=> Siroheme. Siroheme + 2 H+ <=> Fe2+ + Sirohydrochlorin (R02864, EC 4.99.1.4). Catalysed by precorrin-2 dehydrogenase / sirohydrochlorin ferrochelatase: A9F13_14g00396.

[Heme biosynthesis, bacteria, glutamyl-tRNA => coproporphyrin III => heme (module M00926, partly present)]
1) L-Glutamyl-tRNA(Glu) <=> (S)-4-Amino-5-oxopentanoate. Reaction R04109. No gene is listed for this step.
2) (S)-4-Amino-5-oxopentanoate <=> 5-Aminolevulinate. Reaction R02272. No gene is listed for this step.
3) 5-Aminolevulinate <=> Porphobilinogen. Reaction R00036 (A9F13_02g04158), as in step 2 of module M00868.
4) Porphobilinogen <=> Hydroxymethylbilane. Reaction R00084 (A9F13_03g01177), as in step 3 of module M00868.
5) Hydroxymethylbilane <=> Uroporphyrinogen III. Reaction R03165 (A9F13_15g00253), as in step 4 of module M00868.
6) Uroporphyrinogen III <=> Coproporphyrinogen III. Reaction R03197 (A9F13_03g03575), as in step 5 of module M00868.
7) Coproporphyrinogen III <=> Coproporphyrin III. Coproporphyrinogen III + 3 Oxygen <=> Coproporphyrin III + 3 Hydrogen peroxide (R04178, EC 1.3.3.15). Catalysed by protoporphyrinogen/coproporphyrinogen III oxidase: A9F13_01g02805.
8) Coproporphyrin III <=> Fe-coproporphyrin III. Fe-coproporphyrin III + 2 H+ <=> Coproporphyrin III + Fe2+ (R11329, EC 4.99.1.9). Catalysed by protoporphyrin/coproporphyrin ferrochelatase: A9F13_11g01727.
9) Fe-coproporphyrin III <=> Heme. Reaction R11522. No gene is listed for this step.

[De novo pyrimidine biosynthesis, glutamine (+ PRPP) => UMP (module M00051, partly present)]
1) L-Glutamine <=> Carbamoyl phosphate. 2 ATP + L-Glutamine + HCO3- + H2O <=> 2 ADP + Orthophosphate + L-Glutamate + Carbamoyl phosphate (R00575, EC 6.3.5.5). Catalysed by carbamoyl-phosphate synthase large subunit: A9F13_08g02365; carbamoyl-phosphate synthase small subunit: A9F13_02g01793; carbamoyl-phosphate synthase / aspartate carbamoyltransferase: A9F13_11g00132.
2) Carbamoyl phosphate <=> N-Carbamoyl-L-aspartate. Carbamoyl phosphate + L-Aspartate <=> Orthophosphate + N-Carbamoyl-L-aspartate (R01397, EC 2.1.3.2). Catalysed by carbamoyl-phosphate synthase / aspartate carbamoyltransferase: A9F13_11g00132.
3) N-Carbamoyl-L-aspartate <=> (S)-Dihydroorotate. (S)-Dihydroorotate + H2O <=> N-Carbamoyl-L-aspartate (R01993, EC 3.5.2.3). Catalysed by dihydroorotase: A9F13_06g01155.
4) (S)-Dihydroorotate <=> Orotate. (S)-Dihydroorotate + Quinone <=> Orotate + Hydroquinone (R01868, EC 1.3.5.2). Catalysed by dihydroorotate dehydrogenase: A9F13_05g01947.
5) Orotate + 5-Phospho-alpha-D-ribose 1-diphosphate <=> Orotidine 5'-phosphate. Orotidine 5'-phosphate + Diphosphate <=> Orotate + 5-Phospho-alpha-D-ribose 1-diphosphate (R01870, EC 2.4.2.10). Catalysed by orotate phosphoribosyltransferase: A9F13_17g00528.
6) Orotidine 5'-phosphate <=> UMP. Reaction R00965. No gene is listed for this step.

[Thiamine biosynthesis, pyridoxal-5P => TMP/thiamine/TPP (module M00898, partly present)]
1) Glycine + NAD+ <=> ADP-5-ethyl-4-methylthiazole-2-carboxylate. NAD+ + Glycine + [Protein]-L-cysteine <=> ADP-5-ethyl-4-methylthiazole-2-carboxylate + Nicotinamide + [Protein]-dehydroalanine + 3 H2O (R10685, EC 2.4.2.60). Catalysed by cysteine-dependent adenosine diphosphate thiazole synthase: A9F13_11g02431.
2) ADP-5-ethyl-4-methylthiazole-2-carboxylate <=> 2-(2-Carboxy-4-methylthiazol-5-yl)ethyl phosphate. Reaction R10711. No gene is listed for this step.
3) New starting compound: Pyridoxal phosphate <=> 4-Amino-2-methyl-5-(phosphooxymethyl)pyrimidine. Reaction R10686. No gene is listed for this step.
4) 4-Amino-2-methyl-5-(phosphooxymethyl)pyrimidine <=> 4-Amino-5-hydroxymethyl-2-methylpyrimidine diphosphate. ATP + 4-Amino-2-methyl-5-(phosphooxymethyl)pyrimidine <=> ADP + 4-Amino-5-hydroxymethyl-2-methylpyrimidine diphosphate (R04509, EC 2.7.4.7). Catalysed by hydroxymethylpyrimidine/phosphomethylpyrimidine kinase / thiaminase: A9F13_07g00726.
5) 4-Amino-5-hydroxymethyl-2-methylpyrimidine diphosphate + 2-(2-Carboxy-4-methylthiazol-5-yl)ethyl phosphate <=> Thiamin monophosphate. 4-Amino-5-hydroxymethyl-2-methylpyrimidine diphosphate + 2-(2-Carboxy-4-methylthiazol-5-yl)ethyl phosphate <=> Thiamin monophosphate + Diphosphate + CO2 (R10712, EC 2.5.1.3). Catalysed by thiamine-phosphate diphosphorylase / hydroxyethylthiazole kinase: A9F13_01g06512.
6) Thiamin monophosphate <=> Thiamine. Thiamin monophosphate + H2O <=> Thiamine + Orthophosphate (R02135, EC 3.1.3.1, 3.1.3.2). Catalysed by alkaline phosphatase: A9F13_14g00550; acid phosphatase: A9F13_11g02068; low molecular weight phosphotyrosine protein phosphatase: A9F13_20g01001.
7) Thiamine <=> Thiamin diphosphate. ATP + Thiamine <=> AMP + Thiamin diphosphate (R00619, EC 2.7.6.2). Catalysed by thiamine pyrophosphokinase: A9F13_01g05434.

[Purine degradation, xanthine => urea (module M00546, partly present)]
1) Xanthine <=> Urate. Reaction R02103 or R02107. No gene is listed for this step.
2) Urate <=> 5-Hydroxyisourate. Urate + Oxygen + H2O <=> 5-Hydroxyisourate + Hydrogen peroxide (R02106, EC 1.7.3.3). Catalysed by urate oxidase: A9F13_16g00825.
3) 5-Hydroxyisourate <=> 5-Hydroxy-2-oxo-4-ureido-2,5-dihydro-1H-imidazole-5-carboxylate. 5-Hydroxyisourate + H2O <=> 5-Hydroxy-2-oxo-4-ureido-2,5-dihydro-1H-imidazole-5-carboxylate (R06601, EC 3.5.2.17). Catalysed by 5-hydroxyisourate hydrolase: A9F13_24g00385.
4) 5-Hydroxy-2-oxo-4-ureido-2,5-dihydro-1H-imidazole-5-carboxylate <=> (S)-Allantoin. Reaction R06604. No gene is listed for this step.
5) (S)-Allantoin <=> Allantoate. (S)-Allantoin + H2O <=> Allantoate (R02425, EC 3.5.2.5). Catalysed by allantoinase: A9F13_10g01661.
6) Allantoate <=> Urea. Allantoate + H2O <=> (S)-Ureidoglycolate + Urea (R02422, EC 3.5.3.4). Catalysed by allantoicase: A9F13_01g07865.

[N-glycan precursor trimming (module M00073, partly present)]
1) (Glc)3 (GlcNAc)2 (Man)9 (Asn)1 <=> (Glc)2 (GlcNAc)2 (Man)9 (Asn)1. H2O + G00009 <=> beta-D-Glucose + G00171 (R05979, EC 3.2.1.106). Catalysed by mannosyl-oligosaccharide glucosidase: A9F13_04g01419.
2) (Glc)2 (GlcNAc)2 (Man)9 (Asn)1 <=> (Glc)1 (GlcNAc)2 (Man)9 (Asn)1. H2O + G00171 <=> D-Glucose + G00010 (R05980, EC 3.2.1.207). Catalysed by mannosyl-oligosaccharide alpha-1,3-glucosidase: A9F13_01g07689.
3) (Glc)1 (GlcNAc)2 (Man)9 (Asn)1 <=> (GlcNAc)2 (Man)9 (Asn)1. H2O + G00010 <=> D-Glucose + G00011 (R05981, EC 3.2.1.207). Catalysed by mannosyl-oligosaccharide alpha-1,3-glucosidase: A9F13_01g07689.
4) (GlcNAc)2 (Man)9 (Asn)1 <=> (GlcNAc)2 (Man)8 (Asn)1. H2O + G00011 <=> D-Mannose + G10694 (R06722, EC 3.2.1.209). Catalysed by endoplasmic reticulum Man9GlcNAc2 1,2-alpha-mannosidase: A9F13_04g00121.
5) (GlcNAc)2 (Man)8 (Asn)1 <=> (GlcNAc)2 (Man)5 (Asn)1. Reaction R12479. No gene is listed for this step.

[beta-Oxidation, peroxisome, VLCFA (module M00861, partly present)]
1) (6Z,9Z,12Z,15Z,18Z,21Z)-Tetracosahexaenoyl-CoA => (2E,6Z,9Z,12Z,15Z,18Z,21Z)-Tetracosaheptaenoyl-CoA. (6Z,9Z,12Z,15Z,18Z,21Z)-Tetracosahexaenoyl-CoA + Oxygen <=> (2E,6Z,9Z,12Z,15Z,18Z,21Z)-Tetracosaheptaenoyl-CoA + Hydrogen peroxide (R07934, EC 1.3.3.6). Catalysed by acyl-CoA oxidase: A9F13_17g00792, A9F13_17g00803, A9F13_20g00891.
2) (2E,6Z,9Z,12Z,15Z,18Z,21Z)-Tetracosaheptaenoyl-CoA => (3R,6Z,9Z,12Z,15Z,18Z,21Z)-3-Hydroxytetracosahexaenoyl-CoA. Reaction R07935. No gene is listed for this step.
3) (3R,6Z,9Z,12Z,15Z,18Z,21Z)-3-Hydroxytetracosahexaenoyl-CoA => (6Z,9Z,12Z,15Z,18Z,21Z)-3-Oxotetracosahexaenoyl-CoA. Reaction R07936. No gene is listed for this step.
4) (6Z,9Z,12Z,15Z,18Z,21Z)-3-Oxotetracosahexaenoyl-CoA => (4Z,7Z,10Z,13Z,16Z,19Z)-Docosahexaenoyl-CoA. (4Z,7Z,10Z,13Z,16Z,19Z)-Docosahexaenoyl-CoA + Acetyl-CoA <=> CoA + (6Z,9Z,12Z,15Z,18Z,21Z)-3-Oxotetracosahexaenoyl-CoA (R07937, EC 2.3.1.16). Catalysed by acetyl-CoA acyltransferase 1: A9F13_03g03388.
5) New starting compound: (6Z,9Z,12Z,15Z,18Z)-Tetracosapentaenoyl-CoA => (2E,6Z,9Z,12Z,15Z,18Z)-Tetracosahexaenoyl-CoA. (6Z,9Z,12Z,15Z,18Z)-Tetracosapentaenoyl-CoA + Oxygen <=> (2E,6Z,9Z,12Z,15Z,18Z)-Tetracosahexaenoyl-CoA + Hydrogen peroxide (R07950, EC 1.3.3.6). Catalysed by acyl-CoA oxidase: A9F13_17g00792, A9F13_17g00803, A9F13_20g00891.
6) (2E,6Z,9Z,12Z,15Z,18Z)-Tetracosahexaenoyl-CoA => (3R,6Z,9Z,12Z,15Z,18Z)-3-Hydroxytetracosapentaenoyl-CoA. Reaction R07951. No gene is listed for this step.
7) (3R,6Z,9Z,12Z,15Z,18Z)-3-Hydroxytetracosapentaenoyl-CoA => (6Z,9Z,12Z,15Z,18Z)-3-Oxotetracosapentaenoyl-CoA. Reaction R07952. No gene is listed for this step.
8) (6Z,9Z,12Z,15Z,18Z)-3-Oxotetracosapentaenoyl-CoA => (4Z,7Z,10Z,13Z,16Z)-Docosapentaenoyl-CoA. (4Z,7Z,10Z,13Z,16Z)-Docosapentaenoyl-CoA + Acetyl-CoA <=> CoA + (6Z,9Z,12Z,15Z,18Z)-3-Oxotetracosapentaenoyl-CoA (R07953, EC 2.3.1.16). Catalysed by acetyl-CoA acyltransferase 1: A9F13_03g03388.

[Adenine ribonucleotide degradation, AMP => Urate (module M00958, partly present)]
1) AMP <=> IMP. AMP + H2O <=> IMP + Ammonia (R00181, EC 3.5.4.6). Catalysed by AMP deaminase: A9F13_07g00737.
2) IMP <=> Inosine. IMP + H2O <=> Inosine + Orthophosphate (R01126, EC 3.1.3.5, 3.1.3.99, 3.1.3.-). Catalysed by 5'/3'-nucleotidase: A9F13_05g00814; IMP and pyridine-specific 5'-nucleotidase: A9F13_17g01364.
3) From the substrate of step 1: AMP <=> Adenosine. AMP + H2O <=> Adenosine + Orthophosphate (R00183, EC 3.1.3.5). Catalysed by 5'/3'-nucleotidase: A9F13_05g00814.
4) Adenosine <=> Inosine. Reaction R01560. No gene is listed for this step.
5) Inosine <=> Hypoxanthine. Inosine + Orthophosphate <=> Hypoxanthine + alpha-D-Ribose 1-phosphate (R01863, EC 2.4.2.1). Catalysed by purine-nucleoside phosphorylase: A9F13_01g03707.
6) Hypoxanthine <=> Xanthine. Reaction R01768 or R01769. No gene is listed for this step.
7) Xanthine <=> Urate. Reaction R02103 or R02107. No gene is listed for this step.

[Inositol phosphate metabolism, PI=> PIP2 => Ins(1,4,5)P3 => Ins(1,3,4,5)P4 (module M00130, partly present)]
1) 1-Phosphatidyl-D-myo-inositol <=> 1-Phosphatidyl-1D-myo-inositol 4-phosphate. ATP + 1-Phosphatidyl-D-myo-inositol <=> ADP + 1-Phosphatidyl-1D-myo-inositol 4-phosphate (R03361, EC 2.7.1.67). Catalysed by phosphatidylinositol 4-kinase A: A9F13_06g03168; phosphatidylinositol 4-kinase type 2: A9F13_01g04224; phosphatidylinositol 4-kinase B: A9F13_03g03069.
2) 1-Phosphatidyl-1D-myo-inositol 4-phosphate <=> 1-Phosphatidyl-D-myo-inositol 4,5-bisphosphate. ATP + 1-Phosphatidyl-1D-myo-inositol 4-phosphate <=> ADP + 1-Phosphatidyl-D-myo-inositol 4,5-bisphosphate (R03469, EC 2.7.1.68). Catalysed by 1-phosphatidylinositol-4-phosphate 5-kinase: A9F13_04g02948.
3) 1-Phosphatidyl-D-myo-inositol 4,5-bisphosphate <=> D-myo-Inositol 1,4,5-trisphosphate. 1-Phosphatidyl-D-myo-inositol 4,5-bisphosphate + H2O <=> D-myo-Inositol 1,4,5-trisphosphate + 1,2-Diacyl-sn-glycerol (R03435, EC 3.1.4.11). Catalysed by phosphatidylinositol phospholipase C, delta: A9F13_01g09295.
4) D-myo-Inositol 1,4,5-trisphosphate <=> 1D-myo-Inositol 1,3,4,5-tetrakisphosphate. Reaction R03433. No gene is listed for this step.

[Triacylglycerol biosynthesis (module M00089, partly present)]
1) sn-Glycerol 3-phosphate <=> 1-Acyl-sn-glycerol 3-phosphate. sn-Glycerol 3-phosphate + Acyl-CoA <=> 1-Acyl-sn-glycerol 3-phosphate + CoA (R00851, EC 2.3.1.15). Catalysed by glycerol-3-phosphate O-acyltransferase / dihydroxyacetone phosphate acyltransferase: A9F13_06g01573, A9F13_16g00418.
2) 1-Acyl-sn-glycerol 3-phosphate <=> Phosphatidate. Phosphatidate + CoA <=> 1-Acyl-sn-glycerol 3-phosphate + Acyl-CoA (R02241, EC 2.3.1.51). Catalysed by lysophosphatidate acyltransferase: A9F13_11g01089; lysophospholipid acyltransferase: A9F13_11g01716; TAG lipase / steryl ester hydrolase / phospholipase A2 / LPA acyltransferase: A9F13_15g00385; 1-acylglycerol-3-phosphate O-acyltransferase: A9F13_28g00121.
3) Phosphatidate <=> 1,2-Diacyl-sn-glycerol. Phosphatidate + H2O <=> 1,2-Diacyl-sn-glycerol + Orthophosphate (R02239, EC 3.1.3.4). Catalysed by phosphatidate phosphatase LPIN: A9F13_13g01980.
4) 1,2-Diacyl-sn-glycerol <=> Triacylglycerol. Reaction R02251. No gene is listed for this step.

[Guanine ribonucleotide degradation, GMP => Urate (module M00959, partly present)]
1) GMP <=> Guanosine. GMP + H2O <=> Guanosine + Orthophosphate (R01227, EC 3.1.3.5). Catalysed by 5'/3'-nucleotidase: A9F13_05g00814.
2) Guanosine <=> Guanine. Guanosine + Orthophosphate <=> Guanine + alpha-D-Ribose 1-phosphate (R02147, EC 2.4.2.1). Catalysed by purine-nucleoside phosphorylase: A9F13_01g03707.
3) Guanine <=> Xanthine. Guanine + H2O <=> Xanthine + Ammonia (R01676, EC 3.5.4.3). Catalysed by guanine deaminase: A9F13_02g01287.
4) Xanthine <=> Urate. Reaction R02103 or R02107. No gene is listed for this step.

[GPI-anchor remodeling (module M00983, partly present)]
1) C22970 <=> C22971. C22970 + H2O <=> C22971 + Hexadecanoic acid (R13398, EC 3.-.-.-). Catalysed by GPI inositol-deacylase: A9F13_28g00088.
2) C22971 <=> C22963. C22971 + H2O <=> C22963 + Ethanolamine phosphate (R13399, EC 3.1.-.-). Catalysed by ethanolamine phosphate phosphodiesterase: A9F13_01g05841, A9F13_15g00308, A9F13_17g00242.
3) C22963 <=> C22964. C22963 + H2O <=> C22964 + Unsaturated fatty acid (R13394, EC 3.1.1.-). Catalysed by post-GPI attachment to proteins factor 3: A9F13_05g00099, A9F13_07g02420.
4) C22964 <=> C22965. Reaction R13396. No gene is listed for this step.

[Glutathione biosynthesis, glutamate => glutathione (module M00118, partly present)]
1) L-Glutamate <=> gamma-L-Glutamyl-L-cysteine. ATP + L-Glutamate + L-Cysteine <=> ADP + Orthophosphate + gamma-L-Glutamyl-L-cysteine (R00894, EC 6.3.2.2). Catalysed by glutamate---cysteine ligase catalytic subunit: A9F13_05g00715.
2) gamma-L-Glutamyl-L-cysteine <=> Glutathione. ATP + gamma-L-Glutamyl-L-cysteine + Glycine <=> ADP + Orthophosphate + Glutathione (R00497, EC 6.3.2.3). Catalysed by glutathione synthase: A9F13_10g02013.

[Phosphatidylcholine (PC) biosynthesis, choline => PC (module M00090, partly present)]
1) Choline <=> Choline phosphate. ATP + Choline <=> ADP + Choline phosphate (R01021, EC 2.7.1.32). Catalysed by choline kinase: A9F13_14g00176.
2) Choline phosphate <=> CDP-choline. CTP + Choline phosphate <=> Diphosphate + CDP-choline (R01890, EC 2.7.7.15). Catalysed by choline-phosphate cytidylyltransferase: A9F13_21g00891.
3) CDP-choline <=> Phosphatidylcholine. Reaction R01321. No gene is listed for this step.

[Further reactions]
  trans-Hex-2-enoyl-CoA <=> Hexanoyl-CoA. trans-Hex-2-enoyl-CoA + NADPH + H+ <=> Hexanoyl-CoA + NADP+ (R06985, EC 1.3.1.38). Catalysed by mitochondrial enoyl-[acyl-carrier protein] reductase / trans-2-enoyl-CoA reductase: A9F13_10g01672.
  trans-Oct-2-enoyl-CoA <=> Octanoyl-CoA. Octanoyl-CoA + NADP+ <=> trans-Oct-2-enoyl-CoA + NADPH + H+ (R03776, EC 1.3.1.38). Catalysed by mitochondrial enoyl-[acyl-carrier protein] reductase / trans-2-enoyl-CoA reductase: A9F13_10g01672.
  trans-Dec-2-enoyl-CoA <=> Decanoyl-CoA. Decanoyl-CoA + NADP+ <=> trans-Dec-2-enoyl-CoA + NADPH + H+ (R04753, EC 1.3.1.38). Catalysed by mitochondrial enoyl-[acyl-carrier protein] reductase / trans-2-enoyl-CoA reductase: A9F13_10g01672.
  2-trans-Dodecenoyl-CoA <=> Lauroyl-CoA. Lauroyl-CoA + NADP+ <=> 2-trans-Dodecenoyl-CoA + NADPH + H+ (R03856, EC 1.3.1.38). Catalysed by mitochondrial enoyl-[acyl-carrier protein] reductase / trans-2-enoyl-CoA reductase: A9F13_10g01672.
  trans-Tetradec-2-enoyl-CoA <=> Tetradecanoyl-CoA. Tetradecanoyl-CoA + NADP+ <=> trans-Tetradec-2-enoyl-CoA + NADPH + H+ (R03989, EC 1.3.1.38). Catalysed by mitochondrial enoyl-[acyl-carrier protein] reductase / trans-2-enoyl-CoA reductase: A9F13_10g01672.
  trans-Hexadec-2-enoyl-CoA <=> Palmitoyl-CoA. Palmitoyl-CoA + NADP+ <=> trans-Hexadec-2-enoyl-CoA + NADPH + H+ (R01278, EC 1.3.1.38). Catalysed by mitochondrial enoyl-[acyl-carrier protein] reductase / trans-2-enoyl-CoA reductase: A9F13_10g01672.
  Cycloartenol <=> 24-Methylidenecycloartanol. Cycloartenol + S-Adenosyl-L-methionine <=> 24-Methylidenecycloartanol + S-Adenosyl-L-homocysteine (R07481, EC 2.1.1.41). Catalysed by sterol 24-C-methyltransferase: A9F13_07g01804.
  Obtusifoliol <=> 4alpha-Methyl-5alpha-ergosta-8,14,24(28)-trien-3beta-ol. Obtusifoliol + 3 [Reduced NADPH---hemoprotein reductase] + 3 Oxygen <=> 4alpha-Methyl-5alpha-ergosta-8,14,24(28)-trien-3beta-ol + Formate + 3 [Oxidized NADPH---hemoprotein reductase] + 4 H2O (R05731, EC 1.14.14.154). Catalysed by sterol 14alpha-demethylase: A9F13_03g02992.
  4alpha-Methyl-5alpha-ergosta-8,14,24(28)-trien-3beta-ol <=> 4alpha-Methylfecosterol. 4alpha-Methyl-5alpha-ergosta-8,14,24(28)-trien-3beta-ol + NADPH + H+ <=> 4alpha-Methylfecosterol + NADP+ (R07483, EC 1.3.1.70). Catalysed by Delta14-sterol reductase: A9F13_12g01540.
  Delta7-Avenasterol <=> 5-Dehydroavenasterol. Delta7-Avenasterol + 2 Ferrocytochrome b5 + Oxygen + 2 H+ <=> 5-Dehydroavenasterol + 2 Ferricytochrome b5 + 2 H2O (R07486, EC 1.14.19.20). Catalysed by Delta7-sterol 5-desaturase: A9F13_03g01188.
  3-Oxopropanoate <=> 3-Hydroxypropanoate. 3-Hydroxypropanoate + NADP+ <=> 3-Oxopropanoate + NADPH + H+ (R09289, EC 1.1.1.-). Catalysed by 3-hydroxy acid dehydrogenase / malonic semialdehyde reductase: A9F13_02g01826.
  Lathosterol <=> 7-Dehydrocholesterol. Lathosterol + 2 Ferrocytochrome b5 + Oxygen + 2 H+ <=> 7-Dehydrocholesterol + 2 Ferricytochrome b5 + 2 H2O (R07215, EC 1.14.19.20). Catalysed by Delta7-sterol 5-desaturase: A9F13_03g01188.
